CA (cumbof/muODE): reductive TCA cycle I
Organism: an organism or community that the file does not name
15 reactions and 2 genes.

- Citrate <=> Isocitrate in the cytosol. citrate hydroxymutase (EC 4.2.1.3), encoded by AAVN02000004_1_124. KEGG R01324; MetaNetX MNXR95384.
- NADP + Isocitrate => NADPH + 2-Oxoglutarate + CO2 in the cytosol. Isocitrate:NADP+ oxidoreductase (decarboxylating) (EC 1.1.1.42), encoded by AAVN02000015_1_16. KEGG R00267; MetaNetX MNXR100781.
- NADP + Isocitrate <=> H+ + NADPH + Oxalosuccinate in the cytosol. Isocitrate:NADP+ oxidoreductase (decarboxylating) (EC 1.1.1.42), encoded by AAVN02000015_1_16. KEGG R01899; MetaNetX MNXR105340.
- H+ + Oxalosuccinate => 2-Oxoglutarate + CO2 in the cytosol. oxalosuccinate carboxy-lyase (2-oxoglutarate-forming) (EC 1.1.1.42), encoded by AAVN02000015_1_16. KEGG R00268; MetaNetX MNXR105305.
- NADP + D-threo-Isocitric acid <=> H+ + NADPH + Oxalosuccinate in the cytosol. Isocitrate:NADP+ oxidoreductase (EC 1.1.1.42), encoded by AAVN02000015_1_16.
- NADP + D-erythro-Isocitric acid <=> H+ + NADPH + Oxalosuccinate in the cytosol. Isocitrate:NADP+ oxidoreductase (EC 1.1.1.42), encoded by AAVN02000015_1_16.
- Isocitrate <=> H2O + cis-Aconitate in the cytosol. isocitrate hydro-lyase (cis-aconitate-forming) (EC 4.2.1.3), encoded by AAVN02000004_1_124. KEGG R01900; MetaNetX MNXR95387.
- Citrate <=> H2O + cis-Aconitate in the cytosol. citrate hydro-lyase (cis-aconitate-forming) (EC 4.2.1.3), encoded by AAVN02000004_1_124. KEGG R01325; MetaNetX MNXR95386.
- D-threo-Isocitric acid <=> H2O + cis-Aconitate in the cytosol. isocitrate hydro-lyase (cis-aconitate-forming) (EC 4.2.1.3), encoded by AAVN02000004_1_124.
- D-erythro-Isocitric acid <=> H2O + cis-Aconitate in the cytosol. isocitrate hydro-lyase (cis-aconitate-forming) (EC 4.2.1.3), encoded by AAVN02000004_1_124.
- H+ + CO2 + Acetyl-CoA + 2 Reducedferredoxin <=> Pyruvate + CoA + 2 Oxidizedferredoxin in the cytosol. pyruvate ferredoxin oxidoreductase (EC 1.2.7.1), no gene assigned.
- Citrate <=> D-threo-Isocitric acid in the cytosol. citrate hydroxymutase (EC 4.2.1.3), encoded by AAVN02000004_1_124.
- NADP + D-threo-Isocitric acid => NADPH + 2-Oxoglutarate + CO2 in the cytosol. Isocitrate:NADP+ oxidoreductase (decarboxylating) (EC 1.1.1.42), encoded by AAVN02000015_1_16.
- Citrate <=> D-erythro-Isocitric acid in the cytosol. citrate hydroxymutase (EC 4.2.1.3), encoded by AAVN02000004_1_124.
- NADP + D-erythro-Isocitric acid => NADPH + 2-Oxoglutarate + CO2 in the cytosol. Isocitrate:NADP+ oxidoreductase (decarboxylating) (EC 1.1.1.42), encoded by AAVN02000015_1_16.